AGORA2 Klebsiella pneumoniae VAKPC276: Peptide metabolism
Organism: Klebsiella pneumoniae VAKPC276
18 reactions and 9 genes.
Reactions are grouped by the subsystem they have in other AGORA2 strains.

1. Hydrolysis of L-alanyl-L-aspartate (ALAASP1c), EC 3.4.11.23
   L-alanyl-L-aspartate + H2O <-> L-alanine + L-aspartate  (cytoplasm)
   Genes: HK39_RS07490 or HK39_RS02035 or WP_002904806.1 or HK39_RS04185 or HK39_RS05370 or HK39_RS20685 or HK39_RS03800 or WP_002913953.1 or HK39_RS00550 or HK39_RS03800
   MetaNetX MNXR63966

2. Hydrolysis of L-alanyl-L-glutamine (ALAGLN1c), EC 3.4.11.23
   L-alanyl-L-glutamine + H2O <-> L-alanine + L-glutamine  (cytoplasm)
   Genes: WP_002904806.1 or HK39_RS02035 or HK39_RS07490 or HK39_RS04185 or HK39_RS05370 or HK39_RS20685 or HK39_RS03800 or WP_002913953.1 or HK39_RS00550 or HK39_RS03800
   MetaNetX MNXR63967

3. Hydrolysis of L-alanyl-L-glutamate (ALAGLU1c), EC 3.4.11.23
   L-alanyl-L-glutamate + H2O <-> L-alanine + L-glutamate  (cytoplasm)
   Genes: HK39_RS07490 or WP_002904806.1 or HK39_RS02035 or HK39_RS04185 or HK39_RS05370 or HK39_RS20685 or HK39_RS03800 or WP_002913953.1 or HK39_RS00550 or HK39_RS03800
   MetaNetX MNXR46338

4. Hydrolysis of L-alanylglycine (ALAGLY1c), EC 3.4.11.23
   L-alanylglycine + H2O <-> L-alanine + Glycine  (cytoplasm)
   Genes: HK39_RS07490 or HK39_RS02035 or WP_002904806.1 or HK39_RS04185 or HK39_RS05370 or HK39_RS20685 or HK39_RS03800 or HK39_RS00550 or WP_002913953.1 or HK39_RS03800
   MetaNetX MNXR63968

5. Hydrolysis of L-alanyl-L-histidine (ALAHIS1c), EC 3.4.11.23
   L-alanyl-L-histidine + H2O <-> L-alanine + L-histidine  (cytoplasm)
   Genes: WP_002904806.1 or HK39_RS02035 or HK39_RS07490 or HK39_RS04185 or HK39_RS05370 or HK39_RS20685 or HK39_RS03800 or WP_002913953.1 or HK39_RS00550 or HK39_RS03800
   MetaNetX MNXR63969

6. Hydrolysis of L-alanyl-L-leucine (ALALEU1c), EC 3.4.11.23
   L-alanyl-L-leucine + H2O <-> L-alanine + L-leucine  (cytoplasm)
   Genes: HK39_RS02035 or WP_002904806.1 or HK39_RS07490 or HK39_RS04185 or HK39_RS05370 or HK39_RS20685 or HK39_RS03800 or HK39_RS00550 or WP_002913953.1 or HK39_RS03800
   MetaNetX MNXR14387

7. Hydrolysis of L-alanyl-L-threonine (ALATHR1c), EC 3.4.11.23
   L-alanyl-L-threonine + H2O <-> L-alanine + L-threonine  (cytoplasm)
   Genes: HK39_RS07490 or HK39_RS02035 or WP_002904806.1 or HK39_RS04185 or HK39_RS05370 or HK39_RS20685 or HK39_RS03800 or HK39_RS00550 or WP_002913953.1 or HK39_RS03800
   MetaNetX MNXR80879

8. Hydrolysis of L-methionyl-L-alanine (METALA1c), EC 3.4.11.23
   H2O + L-methionyl-L-alanine <-> L-alanine + L-methionine  (cytoplasm)
   Genes: HK39_RS07490 or HK39_RS02035 or WP_002904806.1 or HK39_RS04185 or HK39_RS05370 or HK39_RS20685 or HK39_RS03800 or HK39_RS00550 or WP_002913953.1 or HK39_RS03800
   MetaNetX MNXR80876

9. Hydrolysis of Glycyl-L-methionine (GLYMET1c), EC 3.4.11.23
   Glycyl-L-methionine + H2O <-> Glycine + L-methionine  (cytoplasm)
   Genes: HK39_RS07490 or HK39_RS02035 or WP_002904806.1 or HK39_RS04185 or HK39_RS05370 or HK39_RS20685 or HK39_RS03800 or WP_002913953.1 or HK39_RS00550 or HK39_RS03800
   MetaNetX MNXR63965

10. Hydrolysis of Glycyl-L-asparagine (GLYASN1c), EC 3.4.11.23
   Glycyl-L-asparagine + H2O <-> L-asparagine + Glycine  (cytoplasm)
   Genes: HK39_RS07490 or WP_002904806.1 or HK39_RS02035 or HK39_RS04185 or HK39_RS05370 or HK39_RS20685 or HK39_RS03800 or WP_002913953.1 or HK39_RS00550 or HK39_RS03800
   MetaNetX MNXR63971

11. Hydrolysis of Glycyl-L-aspartate (GLYASP1c), EC 3.4.11.23
   Glycyl-L-aspartate + H2O <-> L-aspartate + Glycine  (cytoplasm)
   Genes: HK39_RS07490 or HK39_RS02035 or WP_002904806.1 or HK39_RS04185 or HK39_RS05370 or HK39_RS20685 or HK39_RS03800 or HK39_RS00550 or WP_002913953.1 or HK39_RS03800
   MetaNetX MNXR63975

12. Hydrolysis of Glycyl-L-glutamine (GLYGLN1c), EC 3.4.11.23
   Glycyl-L-glutamine + H2O <-> L-glutamine + Glycine  (cytoplasm)
   Genes: WP_002904806.1 or HK39_RS02035 or HK39_RS07490 or HK39_RS04185 or HK39_RS05370 or HK39_RS20685 or HK39_RS03800 or HK39_RS00550 or WP_002913953.1 or HK39_RS03800
   MetaNetX MNXR63972

13. Hydrolysis of Glycyl-L-glutamate (GLYGLU1c), EC 3.4.11.23
   Glycyl-L-glutamate + H2O <-> L-glutamate + Glycine  (cytoplasm)
   Genes: HK39_RS07490 or HK39_RS02035 or WP_002904806.1 or HK39_RS04185 or HK39_RS05370 or HK39_RS20685 or HK39_RS03800 or WP_002913953.1 or HK39_RS00550 or HK39_RS03800
   MetaNetX MNXR63973

14. Hydrolysis of Glycylleucine (GLYLEUHYDROc), EC 3.4.11.2
   Glycylleucine + H2O <-> Glycine + L-leucine  (cytoplasm)
   Genes: HK39_RS07490 or WP_002904806.1 or HK39_RS02035 or HK39_RS04185 or HK39_RS05370 or HK39_RS20685 or HK39_RS03800 or WP_002913953.1 or HK39_RS00550 or HK39_RS03800
   MetaNetX MNXR100349

15. Hydrolysis of Glycylphenylalanine (GLYPHEHYc), EC 3.4.11.2
   Glycylphenylalanine + H2O <-> Glycine + L-phenylalanine  (cytoplasm)
   Genes: WP_002904806.1 or HK39_RS02035 or HK39_RS07490 or HK39_RS04185 or HK39_RS05370 or HK39_RS20685 or HK39_RS03800 or HK39_RS00550 or WP_002913953.1 or HK39_RS03800
   MetaNetX MNXR100357

16. Hydrolysis of Prolylglycine (GLYPROPRO1c), EC 3.4.13.18
   Glycylproline + H2O <-> Glycine + L-proline  (cytoplasm)
   Genes: HK39_RS02035 or WP_002904806.1 or HK39_RS07490 or HK39_RS04185 or HK39_RS05370 or HK39_RS20685 or HK39_RS03800 or WP_002913953.1 or HK39_RS00550 or HK39_RS03800
   MetaNetX MNXR100360

17. Hydrolysis of Glycyl-L-tyrosine (GLYTYR1c), EC 3.4.11.23
   Glycyl-L-tyrosine + H2O <-> Glycine + L-tyrosine  (cytoplasm)
   Genes: WP_002904806.1 or HK39_RS02035 or HK39_RS07490 or HK39_RS04185 or HK39_RS05370 or HK39_RS20685 or HK39_RS03800 or WP_002913953.1 or HK39_RS00550 or HK39_RS03800
   MetaNetX MNXR29607

18. Gly-Cys aminopeptidase (AMPTASEGC)
   Gly-Cys + H2O -> L-cysteine + Glycine  (cytoplasm)
   Genes: WP_002904806.1 or HK39_RS02035 or HK39_RS07490 or HK39_RS04185 or HK39_RS05370 or HK39_RS20685 or HK39_RS03800 or WP_002913953.1 or HK39_RS00550 or HK39_RS03800
   MetaNetX MNXR29604

Genes: HK39_RS07490, HK39_RS02035, WP_002904806.1, HK39_RS04185, HK39_RS05370, HK39_RS20685, HK39_RS03800, WP_002913953.1, HK39_RS00550